Vitamin B6 metabolism in Alloscardovia omnicolens DSM 21503
Subsystem of AGORA2 Alloscardovia omnicolens DSM 21503, a genome-scale metabolic model of Alloscardovia omnicolens DSM 21503, version 2.01. It holds 7 reactions and 6 genes.

1. Erythrose 4-phosphate dehydrogenase, EC 1.2.1.72
   D-Erythrose 4-phosphate + Water + Nicotinamide adenine dinucleotide ⇌ 4-Phospho-D-erythronate + 2 proton + Nicotinamide adenine dinucleotide - reduced  (cytosol)
   Genes: gap [G464_RS0100555]
   MetaNetX MNXR1822

2. Pyridoxine biosynthesis glutamine amidotransferase, EC 2.4.2.-
   Glyceraldehyde 3-phosphate + L-glutamine + D-ribulose 5-phosphate(2-) → L-glutamate + 3 Water + proton + hydrogenphosphate + Pyridoxal 5-phosphate  (cytosol)
   Genes: pdxT [G464_RS0100280] or pdxS [G464_RS0100285]
   MetaNetX MNXR79873

3. O-Phospho-4-hydroxy-L-threonine:2-oxoglutarate aminotransferase, EC 2.6.1.52
   L-glutamate + 2-Oxo-3-hydroxy-4-phosphobutanoate ⇌ 2-Oxoglutarate + O-Phospho-4-hydroxy-L-threonine  (cytosol)
   Genes: serC [G464_RS0104395]
   MetaNetX MNXR32039

4. 4-Hydroxy-L-threonine synthase, EC 4.2.3.1
   Water + O-Phospho-4-hydroxy-L-threonine → 4-Hydroxy-L-threonine + hydrogenphosphate  (cytosol)
   Genes: thrC [G464_RS0101845]
   MetaNetX MNXR239

5. Pyridoxamine Kinase, EC 2.7.1.35
   ATP + Pyridoxamine → ADP + proton + Pyridoxamine 5-phosphate  (cytosol)
   Genes: G464_RS0106085
   Rhea 25107; KEGG R02493; MetaNetX MNXR103357

6. Pyridoxal Kinase, EC 2.7.1.35
   ATP + Pyridoxal → ADP + proton + Pyridoxal 5-phosphate  (cytosol)
   Genes: G464_RS0106085
   Rhea 10227; KEGG R00174; MetaNetX MNXR103361

7. Pyridoxine Kinase, EC 2.7.1.35
   ATP + Pyridoxine → ADP + proton + Pyridoxine 5-phosphate  (cytosol)
   Genes: G464_RS0106085
   Rhea 25111; KEGG R01909; MetaNetX MNXR103362

Genes: thrC, gap, serC, pdxT, pdxS, G464_RS0106085